One subsystem of SRR9206150.asm1 (Gibbons-Lab/2021_microbiome_course_data), a genome-scale metabolic model of an organism or community that the file does not name: 4 reactions and 6 genes.
The model file names no subsystems; reactions are grouped by the subsystem or pathway that their identifiers have in BiGG, VMH, KEGG or MetaCyc, so a group may be only a fragment of its pathway.

reaction | equation | compartment | EC | gene rule | PMID
Acyl CoA dehydrogenase  decanoyl CoA | Decanoyl CoA + NAD+ ⇌ Trans-Dec-2-enoyl-CoA + H+ + NADH | cytosol | 1.3.99.3 | k141_22_56 | -
Acyl CoA dehydrogenase  dodecanoyl CoA | Dodecanoyl CoA n C120CoA + NAD+ ⇌ H+ + NADH + Trans Dodec 2 enoyl CoA | cytosol | - | k141_22_56 | -
Acyl-CoA dehydrogenase (hexadecanoyl-CoA) | NAD+ + Palmitoyl-CoA (n-C16:0CoA) ⇌ H+ + Trans-Hexadec-2-enoyl-CoA + NADH | cytosol | - | k141_22_56 | -
B-ketoacyl synthetase (n-C14:0) | Acetyl-CoA + 17 H+ + 6 Malonyl CoA + 12 NADPH → 6 CO2 + 7 CoA + 5 H2O + 12 NADP+ + Tetradecanoate (n-C14:0) | cytosol | 2.3.1.41 | (k141_109_61 and k141_116_442 and k141_29_3 and k141_90_276) or (k141_109_61 and k141_116_442 and k141_29_3 and k141_90_276 and k141_98_133) | -

Subsystem: Lipids